One subsystem of KBase model GCF_000006965.1, a genome-scale metabolic model of Sinorhizobium meliloti 1021: 9 reactions and 18 genes.
The model file names no subsystems; reactions are grouped by the subsystem or pathway that their identifiers have in BiGG, VMH, KEGG or MetaCyc, so a group may be only a fragment of its pathway.

1. (S)-lactaldehyde:NAD+ oxidoreductase, EC 1.2.1.-, 1.2.1.21, 1.2.1.22
   H2O + NAD + L-Lactaldehyde <=> NADH + 2 H+ + L-Lactate  (cytosol)
   Genes: (SM_b20891 and SMc04385) or SMc02322
   KEGG R01446

2. (S)-Lactate:ferricytochrome-c 2-oxidoreductase, EC 1.1.2.3
   2 Cytochrome c3+ + L-Lactate <=> Pyruvate + 2 H+ + 2 Cytochrome c2+  (cytosol)
   Genes: SMc01740 and SMc01712 and SMa0404 and SM_b20850 and SM_b20858
   KEGG R00196

3. ATP:pyruvate,phosphate phosphotransferase, EC 2.7.9.1
   ATP + Phosphate + Pyruvate <=> PPi + AMP + Phosphoenolpyruvate + 2 H+  (cytosol)
   Genes: SMc00025
   KEGG R00206

4. Acetyl phosphate phosphohydrolase, EC 3.6.1.7
   H2O + Acetylphosphate => Phosphate + Acetate + H+  (cytosol)
   Genes: SM_b20590
   KEGG R00317

5. (R)-S-Lactoylglutathione hydrolase, EC 3.1.2.6
   H2O + (R)-S-Lactoylglutathione => GSH + H+ + D-Lactate  (cytosol)
   Genes: SM_b20991 and SM_b20992 and SMc00708
   KEGG R01736

6. (R)-S-Lactoylglutathione methylglyoxal-lyase (isomerizing), EC 4.4.1.5
   (R)-S-Lactoylglutathione <=> GSH + 2-Oxopropanal  (cytosol)
   Genes: SMc00290 and SMa0722
   KEGG R02530

7. acetyl-CoA:glyoxylate C-acetyltransferase (thioester-hydrolysing, carboxymethyl-forming), EC 2.3.3.9, 4.1.3.2
   H2O + Acetyl-CoA + Glyoxalate => CoA + H+ + L-Malate  (cytosol)
   Genes: SMc02581
   KEGG R00472

8. (S)-malate:NAD+ oxidoreductase (decarboxylating), EC 1.1.1.38, 1.1.1.39
   NAD + L-Malate => NADH + CO2 + Pyruvate  (cytosol)
   Genes: SMc00169
   KEGG R00214

9. (S)-Malate:NADP+ oxidoreductase(oxaloacetate-decarboxylating), EC 1.1.1.40
   NADP + L-Malate => NADPH + CO2 + Pyruvate  (cytosol)
   Genes: SMc01126
   KEGG R00216

Genes: SMc01740, SMc01712, SMa0404, SM_b20850, SM_b20858, SM_b20891, SMc04385, SMc02322, SMc00025, SMc00169, SM_b20590, SMc01126, SM_b20991, SM_b20992, SMc00708, SMc02581, SMc00290, SMa0722

Subsystem: Pyruvate metabolism